Pathway: Vitamin B6 metabolism - Enterobacter cloacae GGT036
KEGG pathway eclg00750
Organism: Enterobacter cloacae GGT036 (Prokaryotes > Bacteria > Enterobacteria > Enterobacter)
Derived from the reference map by orthology, which does not show that the pathway is active here.
Class: Metabolism > Metabolism of cofactors and vitamins

[Pyridoxal phosphate biosynthesis, erythrose-4P => pyridoxal-P (module M00124, complete in this genome)]
(1) D-Erythrose 4-phosphate <=> 4-Phospho-D-erythronate. D-Erythrose 4-phosphate + NAD+ + H2O <=> 4-Phospho-D-erythronate + NADH + H+ (R01825, EC 1.2.1.72). Catalysed by D-erythrose 4-phosphate dehydrogenase: EC036_36450.
(2) 4-Phospho-D-erythronate <=> 2-Oxo-3-hydroxy-4-phosphobutanoate. 4-Phospho-D-erythronate + NAD+ <=> 2-Oxo-3-hydroxy-4-phosphobutanoate + NADH + H+ (R04210, EC 1.1.1.290). Catalysed by erythronate-4-phosphate dehydrogenase: EC036_31560.
(3) 2-Oxo-3-hydroxy-4-phosphobutanoate <=> O-Phospho-4-hydroxy-L-threonine. O-Phospho-4-hydroxy-L-threonine + 2-Oxoglutarate <=> 2-Oxo-3-hydroxy-4-phosphobutanoate + L-Glutamate (R05085, EC 2.6.1.52). Catalysed by phosphoserine aminotransferase: EC036_14670.
(4) O-Phospho-4-hydroxy-L-threonine => 2-Amino-3-oxo-4-phosphonooxybutyrate. O-Phospho-4-hydroxy-L-threonine + NAD+ <=> 2-Amino-3-oxo-4-phosphonooxybutyrate + NADH + H+ (R05681, EC 1.1.1.262). Catalysed by 4-hydroxythreonine-4-phosphate dehydrogenase: EC036_06800.
(5) 2-Amino-3-oxo-4-phosphonooxybutyrate => 3-Amino-2-oxopropyl phosphate. 2-Amino-3-oxo-4-phosphonooxybutyrate <=> 3-Amino-2-oxopropyl phosphate + CO2 (R07406, EC 1.1.1.262). Catalysed by 4-hydroxythreonine-4-phosphate dehydrogenase: EC036_06800.
(6) 3-Amino-2-oxopropyl phosphate => Pyridoxine phosphate. 3-Amino-2-oxopropyl phosphate + 1-Deoxy-D-xylulose 5-phosphate <=> Pyridoxine phosphate + Orthophosphate + 2 H2O (R05838, EC 2.6.99.2). Catalysed by pyridoxine 5-phosphate synthase: EC036_33280.
(7) Pyridoxine phosphate => Pyridoxal phosphate. Pyridoxine phosphate + Oxygen <=> Hydrogen peroxide + Pyridoxal phosphate (R00278, EC 1.4.3.5). Catalysed by pyridoxamine 5'-phosphate oxidase: EC036_18690.

[Further reactions]
O-Phospho-4-hydroxy-L-threonine => 4-Hydroxy-L-threonine. O-Phospho-4-hydroxy-L-threonine + H2O <=> 4-Hydroxy-L-threonine + Orthophosphate (R05086, EC 4.2.3.1). Catalysed by threonine synthase: EC036_06490.
Pyridoxine <=> Pyridoxal. Pyridoxine + NADP+ <=> Pyridoxal + NADPH + H+ (R01708, EC 1.1.1.65). Catalysed by pyridoxine 4-dehydrogenase: EC036_19160.
Pyridoxal => Pyridoxal phosphate. ATP + Pyridoxal <=> ADP + Pyridoxal phosphate (R00174, EC 2.7.1.35). Catalysed by pyridoxine kinase: EC036_18710, EC036_32060.
Pyridoxine <=> Pyridoxal. Pyridoxine + Oxygen <=> Pyridoxal + Hydrogen peroxide (R01711, EC 1.4.3.5). Catalysed by pyridoxamine 5'-phosphate oxidase: EC036_18690.
Pyridoxine => Pyridoxine phosphate. ATP + Pyridoxine <=> ADP + Pyridoxine phosphate (R01909, EC 2.7.1.35). Catalysed by pyridoxine kinase: EC036_18710, EC036_32060.
Pyridoxamine phosphate => Pyridoxal phosphate. Pyridoxamine phosphate + H2O + Oxygen <=> Pyridoxal phosphate + Ammonia + Hydrogen peroxide (R00277, EC 1.4.3.5). Catalysed by pyridoxamine 5'-phosphate oxidase: EC036_18690.
Pyridoxamine <=> Pyridoxal. Pyridoxamine + H2O + Oxygen <=> Pyridoxal + Ammonia + Hydrogen peroxide (R01710, EC 1.4.3.5). Catalysed by pyridoxamine 5'-phosphate oxidase: EC036_18690.
Pyridoxamine => Pyridoxamine phosphate. ATP + Pyridoxamine <=> ADP + Pyridoxamine phosphate (R02493, EC 2.7.1.35). Catalysed by pyridoxine kinase: EC036_18710, EC036_32060.

[Modules complete in this genome]
Pyridoxal phosphate biosynthesis, erythrose-4P => pyridoxal-P (M00124)
